alpha-Linolenic acid metabolism - Yersinia pseudotuberculosis ATCC 6904
KEGG pathway ypq00592
Organism: Yersinia pseudotuberculosis ATCC 6904 (Prokaryotes > Bacteria > Enterobacteria > Yersinia)
Projected from a reference pathway through KEGG orthologs, so not all of it need apply to this organism.
Class: Metabolism > Lipid metabolism

Reactions
  3-Oxo-OPC8-CoA => OPC6-CoA. OPC6-CoA + Acetyl-CoA <=> CoA + 3-Oxo-OPC8-CoA (R07891, EC 2.3.1.16). Catalysed by acetyl-CoA acyltransferase: fadA (DJ40_2155), fadI (DJ40_3907).
  3-Oxo-OPC6-CoA => OPC4-CoA. OPC4-CoA + Acetyl-CoA <=> CoA + 3-Oxo-OPC6-CoA (R07895, EC 2.3.1.16). Catalysed by acetyl-CoA acyltransferase: fadA, fadI.
  3-Oxo-OPC4-CoA => (+)-7-Isojasmonic acid CoA. (+)-7-Isojasmonic acid CoA + Acetyl-CoA <=> CoA + 3-Oxo-OPC4-CoA (R07899, EC 2.3.1.16). Catalysed by acetyl-CoA acyltransferase: fadA, fadI.
  Phosphatidylcholine => (9Z,12Z,15Z)-Octadecatrienoic acid. Phosphatidylcholine + H2O <=> 1-Acyl-sn-glycero-3-phosphocholine + (9Z,12Z,15Z)-Octadecatrienoic acid (R07859, EC 3.1.1.4). Catalysed by phospholipase A1/A2: pldA (DJ40_2219).
  Phosphatidylcholine => (9Z,12Z,15Z)-Octadecatrienoic acid. Phosphatidylcholine + H2O <=> 2-Acyl-sn-glycero-3-phosphocholine + (9Z,12Z,15Z)-Octadecatrienoic acid (R07860, EC 3.1.1.32). Catalysed by phospholipase A1/A2: pldA.
